Intracellular demand in Escherichia coli str. K-12 substr. MG1655
Subsystem of glu_ana (SBRG/MetPath), a genome-scale metabolic model of Escherichia coli str. K-12 substr. MG1655. It holds 6 reactions.

Boundary reactions, cytosol, leaves the system: P-Cresol; 5'-deoxyribose; Aminoacetaldehyde; S-Adenosyl-4-methylthio-2-oxobutanoate; (2R,4S)-2-methyl-2,3,3,4-tetrahydroxytetrahydrofuran; Oxamate.